B3M02 (sirno/niche_expansion_data): Arginine and proline metabolism
Organism: an organism or community that the file does not name
43 reactions and 34 genes.
The model file names no subsystems; reactions are grouped by the subsystem or pathway that their identifiers have in BiGG, VMH, KEGG or MetaCyc, so a group may be only a fragment of its pathway.

reaction | equation | compartment | EC | gene rule | PMID
ACODA: Acetylornithine deacetylase | N2-Acetyl-L-ornithine + H2O -> Acetate + Ornithine | cytosol | 3.5.1.16 | SEED_fig_6666666_336701_peg_2984 | -
OCBT: Ornithine carbamoyltransferase | Carbamoyl phosphate + Ornithine <-> L-Citrulline + H+ + Phosphate | cytosol | 2.1.3.3 | SEED_fig_6666666_336701_peg_2988 | -
ARGSS: Argininosuccinate synthase | L-Aspartate + ATP + L-Citrulline -> AMP + N(omega)-(L-Arginino)succinate + H+ + Diphosphate | cytosol | 6.3.4.5 | SEED_fig_6666666_336701_peg_2989 or SEED_fig_6666666_336701_peg_2990 | -
ARGSL: Argininosuccinate lyase | N(omega)-(L-Arginino)succinate <-> L-Arginine + Fumarate | cytosol | 4.3.2.1 | SEED_fig_6666666_336701_peg_2990 | -
ARGDC: Arginine decarboxylase | L-Arginine + H+ -> Agmatine + CO2 | cytosol | 4.1.1.19 | SEED_fig_6666666_336701_peg_435 | -
AGMT: Agmatinase | Agmatine + H2O -> Putrescine + Urea | cytosol | 3.5.3.11 | SEED_fig_6666666_336701_peg_436 | -
PTRCTA: Putrescine Transaminase | 2-Oxoglutarate + Putrescine -> 4-Aminobutanal + L-Glutamate | cytosol | 2.6.1.82 | - | -
ABUTD: Aminobutyraldehyde dehydrogenase | 4-Aminobutanal + H2O + NAD+ -> 4-Aminobutanoate + 2 H+ + NADH | cytosol | 1.2.1.3 | SEED_fig_6666666_336701_peg_1864 | -
ABTA: 4-aminobutyrate transaminase | 4-Aminobutanoate + 2-Oxoglutarate -> L-Glutamate + Succinic semialdehyde | cytosol | 2.6.1.19 | SEED_fig_6666666_336701_peg_104 | -
ACGS: N-acetylglutamate synthase | Acetyl-CoA + L-Glutamate -> N-Acetyl-L-glutamate + CoA + H+ | cytosol | 2.3.1.1 | SEED_fig_6666666_336701_peg_2542 | -
ACGK: Acetylglutamate kinase | N-Acetyl-L-glutamate + ATP -> N-Acetyl-L-glutamyl 5-phosphate + ADP | cytosol | 2.7.2.8 | SEED_fig_6666666_336701_peg_2987 | -
AGPR: N-acetyl-g-glutamyl-phosphate reductase | N-Acetyl-L-glutamate 5-semialdehyde + NADP+ + Phosphate <-> N-Acetyl-L-glutamyl 5-phosphate + H+ + NADPH | cytosol | 1.2.1.38 | SEED_fig_6666666_336701_peg_2986 | -
ACOTA: Acetylornithine transaminase | N2-Acetyl-L-ornithine + 2-Oxoglutarate <-> N-Acetyl-L-glutamate 5-semialdehyde + L-Glutamate | cytosol | 2.6.1.11 | SEED_fig_6666666_336701_peg_742 | -
NACODA: N-acetylornithine deacetylase | N-Acetyl-L-glutamate 5-semialdehyde + H2O -> Acetate + L-Glutamate 5-semialdehyde | cytosol | - | SEED_fig_6666666_336701_peg_2984 | -
G5SADs: L-glutamate 5-semialdehyde dehydratase (spontaneous) | L-Glutamate 5-semialdehyde -> 1-Pyrroline-5-carboxylate + H+ + H2O | cytosol | - | none (spontaneous) | -
P5CD: 1-pyrroline-5-carboxylate dehydrogenase | 1-Pyrroline-5-carboxylate + 2 H2O + NAD+ -> L-Glutamate + H+ + NADH | cytosol | 1.5.1.12 | SEED_fig_6666666_336701_peg_2694 | -
GLU5K: Glutamate 5-kinase | ATP + L-Glutamate -> ADP + L-Glutamate 5-phosphate | cytosol | 2.7.2.11 | SEED_fig_6666666_336701_peg_1402 or SEED_fig_6666666_336701_peg_668 | -
G5SD: Glutamate-5-semialdehyde dehydrogenase | L-Glutamate 5-phosphate + H+ + NADPH -> L-Glutamate 5-semialdehyde + NADP+ + Phosphate | cytosol | 1.2.1.41 | SEED_fig_6666666_336701_peg_1401 | -
UNK3: 2-keto-4-methylthiobutyrate transamination | L-Glutamate + 2-keto-4-methylthiobutyrate -> 2-Oxoglutarate + L-Methionine | cytosol | 2.6.1.5, 2.6.1.57 | SEED_fig_6666666_336701_peg_2223 | -
SOTA: Succinylornithine transaminase | 2-Oxoglutarate + N2-Succinyl-L-ornithine -> L-Glutamate + N2-Succinyl-L-glutamate 5-semialdehyde | cytosol | 2.6.1.81 | SEED_fig_6666666_336701_peg_742 | -
SGSAD: Succinylglutamic semialdehyde dehydrogenase | H2O + NAD+ + N2-Succinyl-L-glutamate 5-semialdehyde -> 2 H+ + NADH + N2-Succinyl-L-glutamate | cytosol | 1.2.1.71 | - | -
SGDS: Succinylglutamate desuccinylase | H2O + N2-Succinyl-L-glutamate -> L-Glutamate + Succinate | cytosol | 3.5.1.96 | - | -
P5CR: Pyrroline-5-carboxylate reductase | 1-Pyrroline-5-carboxylate + 2 H+ + NADPH -> NADP+ + L-Proline | cytosol | 1.5.1.2 | SEED_fig_6666666_336701_peg_232 | -
PROD2: Proline dehydrogenase | FAD + L-Proline -> 1-Pyrroline-5-carboxylate + FADH2 + H+ | cytosol | 1.5.99.8 | SEED_fig_6666666_336701_peg_2694 | -
SSALx: Succinate-semialdehyde dehydrogenase (NAD) | H2O + NAD+ + Succinic semialdehyde -> 2 H+ + NADH + Succinate | cytosol | 1.2.1.24 | SEED_fig_6666666_336701_peg_105 or SEED_fig_6666666_336701_peg_1118 or SEED_fig_6666666_336701_peg_65 | -
SSALy: Succinate-semialdehyde dehydrogenase (NADP) | H2O + NADP+ + Succinic semialdehyde -> 2 H+ + NADPH + Succinate | cytosol | 1.2.1.79 | SEED_fig_6666666_336701_peg_105 or SEED_fig_6666666_336701_peg_1118 | -
SPMS: Spermidine synthase | S-Adenosylmethioninamine + Putrescine -> 5-Methylthioadenosine + H+ + Spermidine | cytosol | 2.5.1.16 | SEED_fig_6666666_336701_peg_2309 | -
MTAN: Methylthioadenosine nucleosidase | 5-Methylthioadenosine + H2O -> 5-Methylthio-D-ribose + Adenine | cytosol | 3.2.2.9 | SEED_fig_6666666_336701_peg_36 | -
MTRK: 5-methylthioribose kinase | 5-Methylthio-D-ribose + ATP -> ADP + H+ + 5-Methylthio-5-deoxy-D-ribose 1-phosphate | cytosol | 2.7.1.100 | - | -
MTRI: 5-methylthioribose-1-phosphate isomerase | 5-Methylthio-5-deoxy-D-ribose 1-phosphate <-> 5-Methylthio-5-deoxy-D-ribulose 1-phosphate | cytosol | 5.3.1.23 | - | -
MDRPD: 5-Methylthio-5-deoxy-D-ribulose 1-phosphate dehydratase | 5-Methylthio-5-deoxy-D-ribulose 1-phosphate -> H2O + 2,3-diketo-5-methylthio-1-phosphopentane | cytosol | 4.2.1.109 | - | -
DKMPPD: 2,3-diketo-5-methylthio-1-phosphopentane degradation reaction | H2O + O2 + 2,3-diketo-5-methylthio-1-phosphopentane -> Formate + 2 H+ + Phosphate + 2-keto-4-methylthiobutyrate | cytosol | - | - | -
ARUH: L Arginine pyruvate transaminase | L-Arginine + Pyruvate <-> L-Alanine + 2-Oxoarginine | cytosol | 2.6.1.84 | SEED_fig_6666666_336701_peg_2669 | -
OARGDC: Oxoarginine decarboxylase | H+ + 2-Oxoarginine -> CO2 + 4-Guanidinobutanal | cytosol | 4.1.1.75 | - | -
GDBTALDH: 4 Guanidinobutanoate | H2O + NAD+ + 4-Guanidinobutanal -> 2 H+ + NADH + 4 Guanidinobutanoate | cytosol | 1.2.1.54 | SEED_fig_6666666_336701_peg_103 | -
GUDBUTNAH: 4-Guanidinobutanoate amidinohydrolase | H2O + 4 Guanidinobutanoate -> 4-Aminobutanoate + Urea | cytosol | 3.5.3.7 | SEED_fig_6666666_336701_peg_2173 | -
AST: Arginine succinyltransferase | L-Arginine + Succinyl-CoA -> CoA + H+ + N2-Succinyl-L-arginine | cytosol | 2.3.1.109 | - | -
SADH: Succinylarginine dihydrolase | 2 H+ + 2 H2O + N2-Succinyl-L-arginine -> CO2 + 2 Ammonium + N2-Succinyl-L-ornithine | cytosol | 3.5.3.23 | SEED_fig_6666666_336701_peg_742 | -
ORNCD: Ornithine cyclodeaminase | Ornithine -> Ammonium + L-Proline | cytosol | 4.3.1.12 | SEED_fig_6666666_336701_peg_1482 | -
ADMDC: Adenosylmethionine decarboxylase | S-Adenosyl-L-methionine + H+ -> S-Adenosylmethioninamine + CO2 | cytosol | 4.1.1.50 | SEED_fig_6666666_336701_peg_2164 | -
AMPTASEPG: Aminopeptidase (pro-gly) | H2O + L-Prolinylglycine -> Glycine + L-Proline | cytosol | - | SEED_fig_6666666_336701_peg_1070 or SEED_fig_6666666_336701_peg_2299 or SEED_fig_6666666_336701_peg_365 or SEED_fig_6666666_336701_peg_853 | -
ARGDCpp: Arginine decarboxylase | L-Arginine + H+ -> Agmatine + CO2 | periplasm | 4.1.1.19 | SEED_fig_6666666_336701_peg_435 | -
CBPS: Carbamoyl-phosphate synthase (glutamine-hydrolysing) | 2 ATP + L-Glutamine + H2O + Bicarbonate -> 2 ADP + Carbamoyl phosphate + L-Glutamate + 2 H+ + Phosphate | cytosol | 6.3.5.5 | SEED_fig_6666666_336701_peg_363 or SEED_fig_6666666_336701_peg_364 or (SEED_fig_6666666_336701_peg_363 and SEED_fig_6666666_336701_peg_364) | -